Cardiolipin Biosynthesis CL(8:0/8:0/15:0/i-24:0) (SMP0345790)

Organism: Mus musculus
Category: Metabolite Pathway / Metabolic

Description:
Cardiolipin (CL) is an important component of the inner mitochondrial membrane where it constitutes about 20% of the total lipid composition. It is essential for the optimal function of numerous enzymes that are involved in mitochondrial energy metabolism (Wikipedia). Cardiolipin biosynthesis occurs mainly in the mitochondria, but there also exists an alternative synthesis route for CDP-diacylglycerol that takes place in the endoplasmic reticulum. This second route may supplement this pathway. All membrane-localized enzymes are coloured dark green in the image. First, dihydroxyacetone phosphate (or glycerone phosphate) from glycolysis is used by the cytosolic enzyme glycerol-3-phosphate dehydrogenase [NAD(+)] to synthesize sn-glycerol 3-phosphate. Second, the mitochondrial outer membrane enzyme glycerol-3-phosphate acyltransferase esterifies an acyl-group to the sn-1 position of sn-glycerol 3-phosphate to form 1-acyl-sn-glycerol 3-phosphate (lysophosphatidic acid or LPA). Third, the enzyme 1-acyl-sn-glycerol-3-phosphate acyltransferase converts LPA into phosphatidic acid (PA or 1,2-diacyl-sn-glycerol 3-phosphate) by esterifying an acyl-group to the sn-2 position of the glycerol backbone. PA is then transferred to the inner mitochondrial membrane to continue cardiolipin synthesis. Fourth, magnesium-dependent phosphatidate cytidylyltransferase catalyzes the conversion of PA into CDP-diacylglycerol. Fifth, CDP-diacylglycerol--glycerol-3-phosphate 3-phosphatidyltransferase synthesizes phosphatidylglycerophosphate (PGP). Sixth, phosphatidylglycerophosphatase and protein-tyrosine phosphatase dephosphorylates PGP to form phosphatidylglycerol (PG). Last, cardiolipin synthase catalyzes the synthesis of cardiolipin by transferring a phosphatidyl group from a second CDP-diacylglycerol to PG. It requires a divalent metal cation cofactor.

References:
PMID 3027100, PMID 3755721, PMID 3015943, PMID 1721057, PMID 16682971, PMID 16141072